One subsystem of model (SysBioChalmers/EnzymeConstrained_humanModels), a genome-scale metabolic model of Homo sapiens: 14 reactions and 4 genes.

1. HMR_7662, EC 3.5.1.12
   biocytin + H2O -> biotin + lysine  (nucleus)
   Genes: BTD

2. HMR_7663, EC 3.5.1.12
   biocytin + H2O -> biotin + lysine  (extracellular)
   Genes: BTD

3. HMR_7661, EC 3.5.1.12
   biocytin + H2O -> biotin + lysine  (cytosol)
   Genes: BTD

4. HMR_7668, EC 6.3.4.9, 6.3.4.10, 6.3.4.11, 6.3.4.15
   ATP + biotin + H+ -> biotinyl-5-AMP + PPi  (cytosol)
   Genes: HLCS

5. HMR_7670, EC 6.3.4.9, 6.3.4.10, 6.3.4.11, 6.3.4.15
   apoC-lys + biotinyl-5-AMP -> AMP + apoC-lys_btn + H+  (cytosol)
   Genes: HLCS

6. HMR_7671, EC 3.4.-.-
   apoC-lys_btn + H2O -> m00185c + biocytin  (cytosol)

7. HMR_7669
   m00185c + lysine -> apoC-lys + H+ + H2O  (cytosol)

8. HMR_7672, EC 6.3.4.14
   apoC-lys_btn + ATP + HCO3- -> ADP + carboxybiotin-carboxyl-carrier + Pi  (cytosol)
   Genes: ACACB or ACACA

9. HMR_7673, EC 6.4.1.2
   acetyl-CoA + carboxybiotin-carboxyl-carrier + H+ -> apoC-lys_btn + malonyl-CoA  (cytosol)
   Genes: ACACB or ACACA

10. Apocarboxylase Formation, Mitochondrial
   lysine + m00185m -> H+ + H2O + apoC-lys  (mitochondria)

11. Holocarboxylase Synthestase (Biotin Protein Ligase), Mitochondrial, EC 3.5.1.12
   apoC-lys + biotinyl-5-AMP -> AMP + H+ + apoC-lys_btn  (mitochondria)
   Genes: HLCS

12. Proteolysis of ApoC-Lys-Biotin, Mitochondrial
   H2O + apoC-lys_btn -> m00185m + biocytin  (mitochondria)

13. Biotinidase (Biotin), Mitochondrial, EC 3.5.1.12
   H2O + biocytin -> lysine + biotin  (mitochondria)
   Genes: BTD
   Evidence: PMID 12459313, 15059618

14. Biotin-[Acetyl Coenzyme A-Carboxylase] Ligase, Mitochondrial, EC 6.3.4.15
   ATP + H+ + biotin -> PPi + biotinyl-5-AMP  (mitochondria)
   Genes: HLCS
   Evidence: PMID 12459313, 7842009

Subsystem: Biotin metabolism